Glutamate Metabolism in an organism or community that the file does not name
Subsystem of iUMNK88_1353 (pascalaldo/bigg_models_data), a genome-scale metabolic model of an organism or community that the file does not name. It holds 6 reactions and 10 genes.

1. glutaminase, EC 1.4.1.13, 1.4.7.1, 3.5.1.2
   L-Glutamine + H2O → L-Glutamate + Ammonium  (periplasm)
   Genes: UMNK88_3654

2. glutamine synthetase, EC 6.3.1.2
   L-Glutamate + ATP + Ammonium → L-Glutamine + ADP + H+ + Phosphate  (cytosol)
   Genes: UMNK88_4703 or UMNK88_1630

3. glutaminase, EC 1.4.1.13, 1.4.7.1, 3.5.1.2
   L-Glutamine + H2O → L-Glutamate + Ammonium  (cytosol)
   Genes: UMNK88_2282 or UMNK88_538 or UMNK88_1944

4. Glutamate Decarboxylase, EC 4.1.1.15
   L-Glutamate + H+ → 4-Aminobutanoate + CO2  (cytosol)
   Genes: UMNK88_1898

5. glutamate dehydrogenase (NADP), EC 1.4.1.13, 1.4.1.3, 1.4.1.4
   L-Glutamate + NADP+ + H2O ⇌ 2-Oxoglutarate + Ammonium + NADPH + H+  (cytosol)
   Genes: UMNK88_2226

6. glutamate synthase (NADPH), EC 1.4.1.13
   2-Oxoglutarate + L-Glutamine + NADPH + H+ → 2 L-Glutamate + NADP+  (cytosol)
   Genes: UMNK88_3974 and UMNK88_3975

Genes: UMNK88_4703, UMNK88_1630, UMNK88_1898, UMNK88_2226, UMNK88_2282, UMNK88_538, UMNK88_1944, UMNK88_3654, UMNK88_3974, UMNK88_3975